One subsystem of panAsp_v3 (panAsp-GEM), a genome-scale metabolic model of Aspergillus: 23 reactions and 23 genes.

reaction | equation | compartment | EC | gene rule | PMID
5-formyltetrahydrofolate cyclo-ligase | ATP + 10-formyltetrahydrofolate → ADP + 5-methyltetrahydrofolate + phosphate | cytoplasm | 6.3.3.2 | cluster_11381 | -
GTP cyclohydrolase I | GTP → 7,8-dihydroneopterin 3'-triphosphate + formate | cytoplasm | 3.5.4.16 | cluster_15055 or cluster_324 | -
Alkaline phosphatase | 7,8-dihydroneopterin 3'-triphosphate → 7,8-dihydroneopterin + 3 phosphate | cytoplasm | 3.1.3.1 | cluster_1775 or cluster_4422 or cluster_5115 or cluster_8276 | -
Dihydroneopterin aldolase | 7,8-dihydroneopterin → 2-amino-6-(hydroxymethyl)-7,8-dihydropteridin-4-ol + glycoaldehyde | cytoplasm | 4.1.2.25 | cluster_9087 | -
Dihydroneopterin aldolase | 2-amino-6-(hydroxymethyl)-7,8-dihydropteridin-4-ol + ATP → (2-amino-4-hydroxy-7,8-dihydropteridin-6-yl)methyl trihydrogen diphosphate + AMP | cytoplasm | 2.7.6.3 | cluster_9087 | -
Dihydroneopterin aldolase | (2-amino-4-hydroxy-7,8-dihydropteridin-6-yl)methyl trihydrogen diphosphate + 4-aminobenzoate → dihydropteroate + diphosphate | cytoplasm | 2.5.1.15 | cluster_9087 | -
Folylpolyglutamate synthetase | ATP + dihydropteroate + L-glutamate → ADP + dihydrofolate + phosphate | cytoplasm | 6.3.2.12 | cluster_10127 | -
Dihydrofolate reductase | dihydrofolate + NADPH → tetrahydrofolate + NADP(+) | cytoplasm | 1.5.1.3 | cluster_13898 | -
Folylpolyglutamate synthetase | ATP + L-glutamate + tetrahydrofolate ⇌ ADP + phosphate + tetrahydrofolyl-(Glu)n | cytoplasm | 6.3.2.17 | cluster_10127 or cluster_1501 or cluster_7716 | -
Glycine hydroxymethyltransferase | L-serine + tetrahydrofolate ⇌ glycine + 5,10-methylenetetrahydrofolate | cytoplasm | 2.1.2.1 | cluster_596 | -
Methylenetetrahydrofolate dehydrogenase (NAD) | 5,10-methylenetetrahydrofolate + NAD(+) → 5,10-methenyltetrahydrofolate + NADH | cytoplasm | 1.5.1.15 | cluster_12582 or cluster_13377 | -
Dihydroneopterin aldolase | 2-amino-6-(hydroxymethyl)-7,8-dihydropteridin-4-ol + 4-aminobenzoate → dihydropteroate | cytoplasm | 2.5.1.15 | cluster_9087 | -
Dihydrofolate reductase | dihydrofolate + NADPH → NADP(+) + tetrahydrofolate | mitochondrion | 1.5.1.3 | cluster_9201 | -
Methylenetetrahydrofolate dehydrogenase (NADP) | 5,10-methylenetetrahydrofolate + NADP(+) → 5,10-methenyltetrahydrofolate + NADPH | mitochondrion | 1.5.1.5 | cluster_458 | -
Methylenetetrahydrofolate dehydrogenase (NADP) | ATP + formate + tetrahydrofolate → ADP + 10-formyltetrahydrofolate + phosphate | mitochondrion | 6.3.4.3 | cluster_458 | -
Methylenetetrahydrofolate dehydrogenase (NADP) | 10-formyltetrahydrofolate → H2O + 5,10-methenyltetrahydrofolate | mitochondrion | 3.5.4.9 | cluster_458 | -
5-formyltetrahydrofolate cyclo-ligase | ATP + 10-formyltetrahydrofolate → ADP + 5-methyltetrahydrofolate + phosphate | mitochondrion | 6.3.3.2 | cluster_11381 | -
Methionyl-tRNA formyltransferase | 10-formyltetrahydrofolate + H2O + L-methionyl-tRNA(Met) → N-formylmethionyl-tRNA(fMet) + tetrahydrofolate | mitochondrion | 2.1.2.9 | cluster_12784 or cluster_1555 | -
Glycine hydroxymethyltransferase | L-serine + tetrahydrofolate ⇌ glycine + 5,10-methylenetetrahydrofolate | mitochondrion | 2.1.2.1 | cluster_596 | -
Methylenetetrahydrofolate reductase | 5,10-methylenetetrahydrofolate + NADPH → 5-methyltetrahydrofolate + NADP(+) | mitochondrion | 1.5.1.20 | cluster_4075 or cluster_5686 | -
Para-aminobenzoate synthase | chorismate + L-glutamine → 4-amino-4-deoxychorismate + L-glutamate | cytoplasm | 6.3.5.8 | cluster_3423 | -
Aminodeoxychorismate lyase | 4-amino-4-deoxychorismate → 4-aminobenzoate + pyruvate | cytoplasm | 4.1.3.38 | - | -
Formyltetrahydrofolate deformylase | 10-formyltetrahydrofolate + H2O → formate + tetrahydrofolate | cytoplasm | 3.5.1.10 | cluster_13816 | -

Genes: cluster_12582, cluster_13377, cluster_458, cluster_4075, cluster_5686, cluster_11381, cluster_10127, cluster_1501, cluster_7716, cluster_15055, cluster_324, cluster_1775, cluster_4422, cluster_5115, cluster_8276, cluster_9087, cluster_9201, cluster_13898, cluster_3423, cluster_13816, cluster_12784, cluster_1555, cluster_596

Subsystem: Folate biosynthesis